One subsystem of Path2Models BMID000000142296, a genome-scale metabolic model of Streptococcus suis SS12: 26 reactions and 24 genes.
The model assigns no subsystems; reactions are grouped by the KEGG pathway of their KEGG reaction, so a group may be only a fragment of its pathway. Arrows are two-way because the pipeline did not curate directions.

1. Acetyl-CoA:acetyl-CoA C-acetyltransferase, EC 2.3.1.16, 2.3.1.9
   CoA + acetoacetyl-CoA(4-) ⇌ 2 acetyl-CoA(4-)  (intracellular)
   Genes: SSU12_1588
   KEGG R00238

2. acetyl-CoA:enzyme N6-(dihydrolipoyl)lysine S-acetyltransferase, EC 2.3.1.12
   dihydrolipoylprotein + acetyl-CoA(4-) ⇌ CoA + [Dihydrolipoyllysine-residue acetyltransferase] S-acetyldihydrolipoyllysine  (intracellular)
   Genes: SSU12_1776 or SSU12_1775 or SSU12_1777 or SSU12_1778
   KEGG R02569

3. R03270, EC 1.2.4.1
   H(+) + [Dihydrolipoyllysine-residue acetyltransferase] S-acetyldihydrolipoyllysine + Thiamine diphosphate ⇌ 2-Hydroxyethyl-ThPP + Enzyme N6-(lipoyl)lysine  (intracellular)
   Genes: SSU12_1777 or SSU12_1778 or SSU12_1775 or SSU12_1776
   KEGG R03270

4. pyruvate:thiamin diphosphate acetaldehydetransferase (decarboxylating), EC 1.2.4.1, 2.2.1.6, 4.1.1.1
   H(+) + H(+) + pyruvate + Thiamine diphosphate ⇌ CO(2) + 2-Hydroxyethyl-ThPP  (intracellular)
   Genes: SSU12_1777 or SSU12_1778 or SSU12_1822 or SSU12_1823 or SSU12_1775 or SSU12_1776
   KEGG R00014

5. phosphate:oxaloacetate carboxy-lyase (adding phosphate;phosphoenolpyruvate-forming), EC 4.1.1.31
   H(+) + oxaloacetate + phosphate ⇌ CO(2) + H2O + phosphoenolpyruvate  (intracellular)
   Genes: SSU12_0487
   KEGG R00345

6. pyruvate:ferredoxin 2-oxidoreductase (CoA-acetylating), EC 1.2.7.-, 1.2.7.1
   H(+) + CO(2) + reduced ferredoxin + acetyl-CoA(4-) ⇌ CoA + oxidized ferredoxin + pyruvate  (intracellular)
   Genes: SSU12_0194 or SSU12_0664 or SSU12_1775 or SSU12_1776 or SSU12_1777 or SSU12_1778
   KEGG R01196

7. (S)-Lactate:NAD+ oxidoreductase, EC 1.1.1.27
   H(+) + NADH(2-) + pyruvate ⇌ (S)-lactate + NAD(+)  (intracellular)
   Genes: SSU12_0991
   KEGG R00703

8. (S)-Lactate:ferricytochrome-c 2-oxidoreductase, EC 1.1.2.3
   2 H(+) + pyruvate + 2 ferrocytochrome c ⇌ (S)-lactate + 2 ferricytochrome c  (intracellular)
   Genes: SSU12_0991
   KEGG R00196

9. (S)-Lactate:oxaloacetate oxidoreductase, EC 1.1.99.7
   pyruvate + (S)-malate ⇌ (S)-lactate + oxaloacetate  (intracellular)
   Genes: SSU12_0991
   KEGG R01447

10. ATP:oxaloacetate carboxy-lyase (transphosphorylating;phosphoenolpyruvate-forming), EC 4.1.1.49
   CO(2) + ADP + phosphoenolpyruvate ⇌ ATP + oxaloacetate  (intracellular)
   Genes: SSU12_0487
   KEGG R00341

11. GTP:oxaloacetate carboxy-lyase (adding GTP;phosphoenolpyruvate-forming), EC 4.1.1.32
   H(+) + oxaloacetate + GTP ⇌ CO(2) + GDP(2-) + phosphoenolpyruvate  (intracellular)
   Genes: SSU12_0487
   KEGG R00431

12. ITP:oxaloacetate carboxy-lyase (adding ITP; phosphoenolpyruvate-forming), EC 4.1.1.32, 4.1.1.49
   H(+) + CO(2) + phosphoenolpyruvate + IDP ⇌ ITP(3-) + oxaloacetate  (intracellular)
   Genes: SSU12_0487
   KEGG R00726

13. ATP:pyruvate 2-O-phosphotransferase, EC 2.7.1.40
   pyruvate + ATP ⇌ H(+) + ADP + phosphoenolpyruvate  (intracellular)
   Genes: SSU12_0503 or SSU12_0782
   KEGG R00200

14. NTP:pyruvate O2-phosphotransferase, EC 2.7.1.40
   pyruvate + ribonucleoside triphosphate ⇌ ribonucleoside diphosphate + phosphoenolpyruvate  (intracellular)
   Genes: SSU12_0503
   KEGG R02320

15. ATP:pyruvate,water phosphotransferase, EC 2.7.9.2
   H2O + pyruvate + ATP ⇌ 2 H(+) + AMP + phosphoenolpyruvate + phosphate  (intracellular)
   Genes: SSU12_0503
   KEGG R00199

16. enzyme N6-(dihydrolipoyl)lysine:NAD+ oxidoreductase, EC 1.8.1.4
   H(+) + NADH(2-) + Enzyme N6-(lipoyl)lysine ⇌ dihydrolipoylprotein + NAD(+)  (intracellular)
   Genes: SSU12_1775 or SSU12_1776 or SSU12_1777 or SSU12_1778
   KEGG R07618

17. acetaldehyde:NAD+ oxidoreductase (CoA-acetylating), EC 1.2.1.10
   H(+) + NADH(2-) + acetyl-CoA(4-) ⇌ CoA + acetaldehyde + NAD(+)  (intracellular)
   Genes: SSU12_0265
   KEGG R00228

18. Acetyl-CoA:formate C-acetyltransferase, EC 1.97.1.4, 2.3.1.54
   CoA + pyruvate ⇌ acetyl-CoA(4-) + formate  (intracellular)
   Genes: SSU12_0194 or SSU12_0664 or SSU12_1775 or SSU12_1776 or SSU12_1777 or SSU12_1778
   KEGG R00212

19. acetyl-CoA:3-methyl-2-oxobutanoate C-acetyltransferase (thioester-hydrolysing, carboxymethyl-forming), EC 2.3.3.13, 4.1.3.12
   H2O + acetyl-CoA(4-) + 3-methyl-2-oxobutanoate ⇌ H(+) + CoA + (2S)-2-isopropylmalate(2-)  (intracellular)
   Genes: SSU12_1885
   KEGG R01213

20. acetyl-CoA:phosphate acetyltransferase, EC 2.3.1.8
   CoA + acetyl phosphate(2-) ⇌ acetyl-CoA(4-) + phosphate  (intracellular)
   Genes: SSU12_0977
   KEGG R00230

21. Acetyl-CoA:carbon-dioxide ligase (ADP-forming), EC 6.4.1.2
   H(+) + malonyl-CoA(5-) + ADP + phosphate ⇌ acetyl-CoA(4-) + ATP + bicarbonate  (intracellular)
   Genes: SSU12_1734 or SSU12_1735 or SSU12_1736 or SSU12_1738
   KEGG R00742

22. ATP:acetate phosphotransferase, EC 2.7.2.1, 2.7.2.15
   acetyl phosphate(2-) + ADP ⇌ acetate + ATP  (intracellular)
   Genes: SSU12_0134
   KEGG R00315

23. Acetyl phosphate phosphohydrolase, EC 3.6.1.7
   H2O + acetyl phosphate(2-) ⇌ H(+) + acetate + phosphate  (intracellular)
   Genes: SSU12_1661
   KEGG R00317

24. diphosphate:acetate phosphotransferase, EC 2.7.2.12
   acetyl phosphate(2-) + phosphate ⇌ diphosphate(3-) + acetate  (intracellular)
   Genes: SSU12_0134
   KEGG R00320

25. (R)-S-Lactoylglutathione methylglyoxal-lyase (isomerizing), EC 4.4.1.5
   methylglyoxal + glutathione ⇌ (R)-S-lactoylglutathionate(1-)  (intracellular)
   Genes: SSU12_1584
   KEGG R02530

26. Succinate:ubiquinone oxidoreductase, EC 1.3.5.1
   succinate(2-) + Ubiquinone ⇌ Ubiquinol + fumarate(2-)  (intracellular)
   Genes: SSU12_2070
   KEGG R02164

Subsystem: Pyruvate metabolism